Alanine, aspartate and glutamate metabolism in Christensenella minuta
Subsystem of 626937.0 (lanl/friendlyNets), a genome-scale metabolic model of Christensenella minuta. It holds 15 reactions and 19 genes.
The model file names no subsystems; reactions are grouped by the subsystem or pathway that their identifiers have in BiGG, VMH, KEGG or MetaCyc, so a group may be only a fragment of its pathway.

- O2 + H2O + L-Aspartate => NH3 + H2O2 + Oxaloacetate in the cytosol. L-Aspartic acid:oxygen oxidoreductase (deaminating) (EC 1.4.3.16, 1.4.3.2), encoded by B1H56_RS01520 [WP_066520288.1].
- 2-Oxoglutarate + L-Aspartate <=> L-Glutamate + Oxaloacetate in the cytosol. L-Aspartate:2-oxoglutarate aminotransferase (EC 2.6.1.1), encoded by B1H56_RS08100 [WP_066521688.1] or B1H56_RS09430 [WP_066523224.1] or B1H56_RS14160 [WP_066523040.1] or B1H56_RS00335 [WP_066740034.1].
- L-Glutamine + D-fructose-6-phosphate <=> D-Glucosamine phosphate + L-Glutamate in the cytosol. L-glutamine:D-fructose-6-phosphate isomerase (deaminating) (EC 2.6.1.16), encoded by glmS [WP_066522660.1].
- GABA + 2-Oxoglutarate <=> 4-Oxobutanoate + L-Glutamate in the cytosol. 4-Aminobutanoate:2-oxoglutarate aminotransferase (EC 2.6.1.19), encoded by B1H56_RS07795 [WP_066521833.1].
- ATP + NH3 + L-Glutamate => ADP + Phosphate + L-Glutamine + H+ in the cytosol. L-Glutamate:ammonia ligase (ADP-forming) (EC 6.3.1.2), encoded by B1H56_RS02020 [WP_066520550.1] or glnA [WP_066523061.1].
- H2O + L-Glutamine => NH3 + L-Glutamate in the cytosol. L-Glutamine amidohydrolase (EC 3.5.1.2, 3.5.1.38, 6.3.5.4), encoded by carB [WP_066523392.1] or B1H56_RS04970 [WP_066518300.1].
- H2O + NADP + L-Glutamate <=> NADPH + NH3 + 2-Oxoglutarate + H+ in the cytosol. L-Glutamate:NADP+ oxidoreductase (deaminating) (EC 1.4.1.3, 1.4.1.4), encoded by gdhA [WP_066518271.1] or B1H56_RS02030 [WP_066520551.1] or B1H56_RS11380 [WP_066519876.1].
- NADP + 2 L-Glutamate <=> NADPH + 2-Oxoglutarate + L-Glutamine + H+ in the cytosol. L-Glutamate:NADP+ oxidoreductase (transaminating) (EC 1.4.1.13), encoded by B1H56_RS02030 [WP_066520551.1] or B1H56_RS11380 [WP_066519876.1].
- L-Glutamate + H+ => CO2 + GABA in the cytosol. L-glutamate 1-carboxy-lyase (4-aminobutanoate-forming) (EC 4.1.1.15), encoded by B1H56_RS07530 [WP_066523428.1].
- Pyruvate + GABA => L-Alanine + 4-Oxobutanoate in the cytosol. 4-aminobutyrate transaminase (pyruvate dependent) (EC 2.6.1.-, 2.6.1.19, 2.6.1.96), no gene assigned.
- L-Aspartate <=> D-Aspartate in the cytosol. aspartate racemase (EC 5.1.1.13), encoded by B1H56_RS12230 [WP_066521225.1].
- H2O + 2 ATP + CO2 + NH3 => Carbamoylphosphate + 2 ADP + Phosphate + 3 H+ in the cytosol. Carbon-dioxide:ammonia ligase (ADP-forming,carbamate-phosphorylating) (EC 6.3.4.16, 6.3.4.16-), encoded by B1H56_RS02055 [WP_121418958.1].
- Citrulline + ATP + L-Aspartate => PPi + AMP + 2 H+ + L-Argininosuccinate in the cytosol. L-Citrulline:L-aspartate ligase (AMP-forming) (EC 6.3.4.5), encoded by B1H56_RS01625 [WP_066520359.1].
- L-Argininosuccinate <=> L-Arginine + Fumarate in the cytosol. 2-(Nomega-L-arginino)succinate arginine-lyase (fumarate-forming) (EC 4.3.2.1), encoded by argH [WP_066520312.1].
- ATP + NH3 + L-Aspartate => PPi + AMP + 2 H+ + L-Asparagine in the cytosol. L-Aspartate:ammonia ligase (AMP-forming) (EC 6.3.1.1, 6.3.5.4), no gene assigned.

Genes: B1H56_RS01520, argH, glmS, B1H56_RS07795, B1H56_RS12230, B1H56_RS02020, glnA, B1H56_RS02055, carB, B1H56_RS04970, gdhA, B1H56_RS02030, B1H56_RS11380, B1H56_RS08100, B1H56_RS09430, B1H56_RS14160, B1H56_RS00335, B1H56_RS07530, B1H56_RS01625